pyrimidine deoxyribonucleotides de novo biosynthesis IV in Ectocarpus
Subsystem of phaeogem Ectocarpus sp6 SP, a genome-scale metabolic model of Ectocarpus. It holds 5 reactions and 38 genes.

1. CDPREDUCT-RXN
   a reduced thioredoxin + CDP → dCDP + an oxidized thioredoxin + H2O  (cytosol)
   Genes: (Ecto_sp6_S_contig58_14373_1) or (Ecto_sp6_S_contig6_14703_1) or (Ecto_sp6_S_contig129_2593_1 and Ecto_sp6_S_contig40_11766_1) or (Ecto_sp6_S_contig1_346_1) or (Ecto_sp6_S_contig34_10221_1 and Ecto_sp6_S_contig3_8930_1 and Ecto_sp6_S_contig133_3073_1 and Ecto_sp6_S_contig161_4648_1) or (Ecto_sp6_S_contig156_4314_1 and Ecto_sp6_S_contig192_5638_1) or (Ecto_sp6_S_contig399_11213_1) or (Ecto_sp6_S_contig129_2593_1) or (Ecto_sp6_S_contig129_2594_1) or (Ecto_sp6_S_contig18_5259_1) or (Ecto_sp6_S_contig3_8930_1) or (Ecto_sp6_S_contig1_345_1) or (Ecto_sp6_S_contig40_11766_1) or (Ecto_sp6_S_contig133_3073_1) or (Ecto_sp6_S_contig133_3026_1) or (Ecto_sp6_S_contig34_10221_1 and Ecto_sp6_S_contig133_3073_1 and Ecto_sp6_S_contig161_4648_1) or (Ecto_sp6_S_contig156_4314_1)

2. nucleoside diphosphate kinase (DCDPKIN-RXN)
   ATP + dCDP → ADP + dCTP  (cytosol)
   Genes: (Ecto_sp6_S_contig41_11929_1) or (Ecto_sp6_S_contig40_11766_1) or (Ecto_sp6_S_contig110_1490_1) or (Ecto_sp6_S_contig133_3026_1) or (Ecto_sp6_S_contig7_15932_1) or (Ecto_sp6_S_contig16_4586_1) or (Ecto_sp6_S_contig7_16010_1) or (Ecto_sp6_S_contig13_2698_1) or (Ecto_sp6_S_contig129_2594_1) or (Ecto_sp6_S_contig129_2593_1) or (Ecto_sp6_S_contig18_5243_1) or (Ecto_sp6_S_contig21_6665_1) or (Ecto_sp6_S_contig38_10980_1) or (Ecto_sp6_S_contig1_346_1) or (Ecto_sp6_S_contig28_8435_1) or (Ecto_sp6_S_contig28_8349_1) or (Ecto_sp6_S_contig13_2728_1) or (Ecto_sp6_S_contig1_345_1) or (Ecto_sp6_S_contig15_4060_1) or (Ecto_sp6_S_contig105_983_1) or (Ecto_sp6_S_contig129_2593_1 and Ecto_sp6_S_contig40_11766_1) or (Ecto_sp6_S_contig13_2728_1 and Ecto_sp6_S_contig18_5243_1) or (Ecto_sp6_S_contig31_9544_1) or (Ecto_sp6_S_contig66_15509_1) or (Ecto_sp6_S_contig399_11213_1)

3. 5,10-Methylenetetrahydrofolate:dUMP C-methyltransferase (THYMIDYLATESYN-RXN)
   a 5,10-methylenetetrahydrofolate + dUMP → dTMP + a 7,8-dihydrofolate  (cytosol)
   Genes: (Ecto_sp6_S_contig11_1430_1) or (Ecto_sp6_S_contig12_2193_1) or (Ecto_sp6_S_contig38_10932_1) or (Ecto_sp6_S_contig66_15474_1)

4. ATP:dTMP phosphotransferase (DTMPKI-RXN)
   ATP + dTMP → ADP + dTDP  (cytosol)
   Genes: (Ecto_sp6_S_contig46_12645_1) or (Ecto_sp6_S_contig19_5594_1)

5. nucleoside diphosphate kinase (DTDPKIN-RXN)
   ATP + dTDP → dTTP + ADP  (cytosol)
   Genes: (Ecto_sp6_S_contig7_16010_1) or (Ecto_sp6_S_contig28_8349_1) or (Ecto_sp6_S_contig16_4586_1) or (Ecto_sp6_S_contig13_2698_1) or (Ecto_sp6_S_contig28_8435_1) or (Ecto_sp6_S_contig129_2594_1) or (Ecto_sp6_S_contig110_1490_1) or (Ecto_sp6_S_contig399_11213_1) or (Ecto_sp6_S_contig38_10980_1) or (Ecto_sp6_S_contig1_346_1) or (Ecto_sp6_S_contig18_5243_1) or (Ecto_sp6_S_contig21_6665_1) or (Ecto_sp6_S_contig7_15932_1) or (Ecto_sp6_S_contig41_11929_1) or (Ecto_sp6_S_contig40_11766_1) or (Ecto_sp6_S_contig13_2728_1) or (Ecto_sp6_S_contig133_3026_1) or (Ecto_sp6_S_contig129_2593_1) or (Ecto_sp6_S_contig129_2593_1 and Ecto_sp6_S_contig40_11766_1) or (Ecto_sp6_S_contig13_2728_1 and Ecto_sp6_S_contig18_5243_1) or (Ecto_sp6_S_contig1_345_1) or (Ecto_sp6_S_contig15_4060_1) or (Ecto_sp6_S_contig105_983_1) or (Ecto_sp6_S_contig31_9544_1) or (Ecto_sp6_S_contig66_15509_1)